KBase model GCF_000021485.1: Glycine, serine and threonine metabolism
Organism: Acidithiobacillus ferrooxidans ATCC 23270
16 reactions and 19 genes.
The model file names no subsystems; reactions are grouped by the subsystem or pathway that their identifiers have in BiGG, VMH, KEGG or MetaCyc, so a group may be only a fragment of its pathway.

- ATP + L-Aspartate ⇌ ADP + 4-Phospho-L-aspartate in the cytosol. ATP:L-aspartate 4-phosphotransferase (EC 2.7.2.4), encoded by AFE_RS01935.
- NADPH + H+ + 4-Phospho-L-aspartate → NADP + Phosphate + L-Aspartate4-semialdehyde in the cytosol. L-Aspartate-4-semialdehyde:NADP+ oxidoreductase (phosphorylating) (EC 1.2.1.11), encoded by AFE_RS09570.
- NAD + L-Homoserine ⇌ NADH + H+ + L-Aspartate4-semialdehyde in the cytosol. L-Homoserine:NAD+ oxidoreductase (EC 1.1.1.3), encoded by AFE_RS02235.
- NADP + L-Homoserine ⇌ NADPH + H+ + L-Aspartate4-semialdehyde in the cytosol. L-Homoserine:NADP+ oxidoreductase (EC 1.1.1.3), encoded by AFE_RS02235.
- H2O + O2 + Glycine → NH3 + H2O2 + Glyoxalate in the cytosol. glycine:oxygen oxidoreductase (deaminating) (EC 1.4.3.19, 1.4.3.2, 1.4.3.3), encoded by AFE_RS09055.
- ATP + L-Homoserine ⇌ ADP + H+ + O-Phospho-L-homoserine in the cytosol. ATP:L-homoserine O-phosphotransferase (EC 2.7.1.39), encoded by AFE_RS14195.
- H2O + O-Phospho-L-homoserine → Phosphate + L-Threonine in the cytosol. O-phospho-L-homoserine phosphate-lyase (adding water;L-threonine-forming) (EC 4.2.3.1, 4.2.99.2), encoded by thrC [AFE_RS02240].
- L-Threonine → NH3 + 2-Oxobutyrate in the cytosol. L-threonine ammonia-lyase (2-oxobutanoate-forming) (EC 4.3.1.19), encoded by ilvA [AFE_RS03420].
- H2O + phosphoserine → Phosphate + L-Serine in the cytosol. O-phospho-L-serine phosphohydrolase (EC 3.1.3.3), encoded by serB [AFE_RS01740] and AFE_RS03580.
- H2O + Glycine + 5-10-Methylenetetrahydrofolate ⇌ L-Serine + Tetrahydrofolate in the cytosol. 5,10-Methylenetetrahydrofolate:glycine hydroxymethyltransferase (EC 2.1.2.1), encoded by glyA [AFE_RS01395].
- L-Serine + Indoleglycerol phosphate → H2O + L-Tryptophan + Glyceraldehyde3-phosphate in the cytosol. L-serine hydro-lyase [adding 1-C-(indol-3-yl)glycerol 3-phosphate; L-tryptophan and glyceraldehyde-3-phosphate-forming] (EC 4.2.1.20), encoded by trpA [AFE_RS09545] and trpB [AFE_RS09550].
- Tetrahydrofolate + S-Aminomethyldihydrolipoylprotein → NH3 + 5-10-Methylenetetrahydrofolate + Dihydrolipolprotein in the cytosol. S-aminomethyldihydrolipoylprotein:(6S)-tetrahydrofolate aminomethyltransferase (ammonia-forming) (EC 2.1.2.10), encoded by gcvT [AFE_RS04585] and gcvH [AFE_RS04590].
- NAD + Dihydrolipolprotein ⇌ NADH + H+ + Lipoylprotein in the cytosol. dihydrolipoylprotein:NAD+ oxidoreductase (EC 1.8.1.4), encoded by AFE_RS08760 or gcvH [AFE_RS04590] or (gcvPB [AFE_RS04600] and gcvH [AFE_RS04590] and gcvPA [AFE_RS04595]).
- Glycine + H+ + Lipoylprotein → CO2 + S-Aminomethyldihydrolipoylprotein in the cytosol. glycine:lipoylprotein oxidoreductase (decarboxylating and acceptor-aminomethylating) (EC 1.4.4.2), encoded by gcvPB [AFE_RS04600] or gcvPA [AFE_RS04595].
- NAD + 3-Phosphoglycerate ⇌ NADH + H+ + 3-Phosphonooxypyruvate in the cytosol. 3-Phospho-D-glycerate:NAD+ 2-oxidoreductase (EC 1.1.1.95), encoded by serA [AFE_RS04205].
- 2-Oxoglutarate + phosphoserine ⇌ L-Glutamate + 3-Phosphonooxypyruvate in the cytosol. 3-Phosphoserine:2-oxoglutarate aminotransferase (EC 2.6.1.52), encoded by serC [AFE_RS04200].